Lipopolysaccharide biosynthesis in Marinomonas posidonica (strain CECT 7376 / NCIMB 14433 / IVIA-Po-181)
Subsystem of Path2Models BMID000000141365, a genome-scale metabolic model of Marinomonas posidonica (strain CECT 7376 / NCIMB 14433 / IVIA-Po-181). It holds 21 reactions and 28 genes.
The model assigns no subsystems; reactions are grouped by the KEGG pathway of their KEGG reaction, so a group may be only a fragment of its pathway. Arrows are two-way because the pipeline did not curate directions.

reaction | equation | compartment | EC | gene rule | PMID
D-glycero-beta-D-manno-heptose-7-phosphate aldose-ketose-isomerase | sedoheptulose 7-phosphate(2-) <-> D-glycero-beta-D-manno-heptose 7-phosphate | intracellular | 5.3.1.28 | Mar181_1957 | -
ATP:D-glycero-beta-D-manno-heptose 7-phosphate 1-phosphotransferase | H(+) + D-glycero-beta-D-manno-heptose 1,7-bisphosphate + ADP <-> D-glycero-beta-D-manno-heptose 7-phosphate + ATP | intracellular | 2.7.1.167 | Mar181_0778 | -
D-glycero-beta-D-manno-heptose 1,7-bisphosphate 7-phosphohydrolase | D-glycero-beta-D-manno-heptose 1,7-bisphosphate + H2O <-> D-glycero-beta-D-manno-heptose 1-phosphate + phosphate | intracellular | 3.1.3.82 | Mar181_0010 or MetaCyc_GI6N_10_MONOMER | -
ATP:D-glycero-beta-D-manno-heptose 1-phosphate adenylyltransferase | H(+) + D-glycero-beta-D-manno-heptose 1-phosphate + ATP <-> diphosphate(3-) + ADP-D-glycero-D-manno-heptose(2-) | intracellular | 2.7.7.70 | Mar181_0778 or MetaCyc_GI6N_809_MONOMER | -
ADP-D-glycero-D-manno-heptose 6-epimerase | ADP-D-glycero-D-manno-heptose(2-) <-> ADP-L-glycero-beta-D-manno-heptose | intracellular | 5.1.3.20 | Mar181_0776 or MetaCyc_GI6N_807_MONOMER | -
CTP:3-deoxy-D-manno-octulosonate cytidylyltransferase | H(+) + diphosphate(3-) + CMP-3-deoxy-D-manno-octulosonate <-> CTP(3-) + 3-deoxy-D-manno-octulosonate | intracellular | 2.7.7.38 | Mar181_2721 or MetaCyc_GI6N_2810_MONOMER | -
3-Deoxy-D-manno-octulosonate-8-phosphate 8-phosphohydrolase | phosphate + 3-deoxy-D-manno-octulosonate <-> 8-phosphonato-3-deoxy-D-manno-oct-2-ulosonate(3-) + H2O | intracellular | 3.1.3.45 | Mar181_2722 or MetaCyc_GI6N_2811_MONOMER | -
phosphoenolpyruvate:D-arabinose-5-phosphate C-(1-carboxyvinyl)transferase (phosphate-hydrolysing, 2-carboxy-2-oxoethyl-forming) | D-arabinose 5-phosphate + H2O + phosphoenolpyruvate <-> 8-phosphonato-3-deoxy-D-manno-oct-2-ulosonate(3-) + phosphate | intracellular | 2.5.1.55, 4.1.2.16 | Mar181_2723 or MetaCyc_GI6N_2812_MONOMER | -
R05075 | holo-[acyl-carrier protein] + Kdo2-lipid A(6-) <-> (KDO)2-(lauroyl)-lipid IVA + myristoyl-[acyl-carrier protein] | intracellular | 2.3.1.- | Mar181_0047 | -
R05146 | (KDO)2-(lauroyl)-lipid IVA + holo-[acyl-carrier protein] <-> a dodecanoyl-[acp] + (KDO)2-lipid IVA | intracellular | 2.3.1.- | Mar181_2117 | -
CMP-3-deoxy-D-manno-oct-2-ulosonate:(KDO)-lipid IVA 3-deoxy-D-manno-oct-2-ulosonate transferase | H(+) + CMP + (KDO)2-lipid IVA <-> (KDO)-lipid IVA + CMP-3-deoxy-D-manno-octulosonate | intracellular | 2.4.99.13 | Mar181_0780 | -
CMP-3-deoxy-D-manno-oct-2-ulosonate:lipid IVA 3-deoxy-D-manno-oct-2-ulosonate transferase | H(+) + (KDO)-lipid IVA + CMP <-> lipid IVA(4-) + CMP-3-deoxy-D-manno-octulosonate | intracellular | 2.4.99.12 | Mar181_0780 | -
ATP:2,3,2',3'-tetrakis(3-hydroxytetradecanoyl)-D-glucosaminyl-beta-D-1,6-glucosaminyl-alpha-phosphate 4-O'-phosphotransferase | H(+) + lipid IVA(4-) + ADP <-> lipid A disaccharide + ATP | intracellular | 2.7.1.130 | Mar181_1836 or MetaCyc_GI6N_1906_MONOMER | -
UDP-2,3-bis(3-hydroxytetradecanoyl)glucosamine:2,3-bis-(3-hydroxytetradecanoyl)-alpha-D-glucosaminyl-1-phosphate 2,3-bis(3-hydroxytetradecanoyl)-glucosaminyltransferase | H(+) + lipid A disaccharide + UDP <-> UDP-2,3-bis(3-hydroxytetradecanoyl)-D-glucosamine(2-) + lipid X(2-) | intracellular | 2.4.1.182 | Mar181_2617 or MetaCyc_GI6N_2704_MONOMER | -
UDP-2,3-bis[(3R)-3-hydroxymyristoyl]-alpha-D-glucosamine 2,3-bis[(3R)-3-hydroxymyristoyl]-beta-D-glucosaminyl 1-phosphate phosphohydrolase | 2 H(+) + lipid X(2-) + UMP(2-) <-> UDP-2,3-bis(3-hydroxytetradecanoyl)-D-glucosamine(2-) + H2O | intracellular | 3.6.1.54 | Mar181_1884 or MetaCyc_GI6N_1954_MONOMER | -
(3R)-3-hydroxymyristoyl-[acyl-carrier protein]:UDP-3-O-[(3R)-3-hydroxymyristoyl]-alpha-D-glucosamine N-acetyltransferase | UDP-2,3-bis(3-hydroxytetradecanoyl)-D-glucosamine(2-) + holo-[acyl-carrier protein] <-> (3R)-3-Hydroxytetradecanoyl-[acyl-carrier protein] + UDP-3-O-[(3R)-3-hydroxytetradecanoyl]-D-glucosamine(1-) | intracellular | 2.3.1.191 | Mar181_2620 | -
(R)-3-Hydroxytetradecanoly-[acyl-carrier-protein]:UDP-N-acetyl-glucosamine 3-O-(3-hydroxytetradecanoyl)transferase | UDP-3-O-[(3R)-3-hydroxytetradecanoyl]-N-acetyl-alpha-D-glucosamine + holo-[acyl-carrier protein] <-> (3R)-3-Hydroxytetradecanoyl-[acyl-carrier protein] + UDP-N-acetyl-alpha-D-glucosamine(2-) | intracellular | 2.3.1.129 | Mar181_2618 | -
UDP-3-O-[(3R)-3-hydroxymyristoyl]-N-acetylglucosamine amidohydrolase | H2O + UDP-3-O-[(3R)-3-hydroxytetradecanoyl]-N-acetyl-alpha-D-glucosamine <-> UDP-3-O-[(3R)-3-hydroxytetradecanoyl]-D-glucosamine(1-) + acetate | intracellular | 3.5.1.108 | Mar181_1462 or MetaCyc_GI6N_1498_MONOMER | -
ATP:(KDO)-lipid IVA 3-deoxy-alpha-D-manno-oct-2-ulopyranose 4-phosphotransferase | H(+) + 4-phospho-(KDO)-lipid IVA + ADP <-> (KDO)-lipid IVA + ATP | intracellular | 2.7.1.166 | Mar181_2116 or MetaCyc_GI6N_2194_MONOMER | -
D-glycero-alpha-D-manno-heptose 1,7-bisphosphate 7-phosphohydrolase | H2O + D-glycero-alpha-D-manno-heptose 1,7-bisphosphate <-> D-glycero-alpha-D-manno-heptose 1-phosphate + phosphate | intracellular | 3.1.3.83 | Mar181_0010 | -
D-glycero-alpha-D-manno-heptose 7-phosphate aldose-ketose-isomerase | sedoheptulose 7-phosphate(2-) <-> D-glycero-alpha-D-manno-heptose 7-phosphate | intracellular | 5.3.1.28 | Mar181_1957 | -

Genes: Mar181_2721, MetaCyc_GI6N_2810_MONOMER, Mar181_2722, MetaCyc_GI6N_2811_MONOMER, Mar181_1836, MetaCyc_GI6N_1906_MONOMER, Mar181_2617, MetaCyc_GI6N_2704_MONOMER, Mar181_1957, Mar181_0010, MetaCyc_GI6N_10_MONOMER, Mar181_0778, MetaCyc_GI6N_809_MONOMER, Mar181_2117, Mar181_0047, Mar181_0780, Mar181_0776, MetaCyc_GI6N_807_MONOMER, Mar181_1884, MetaCyc_GI6N_1954_MONOMER, Mar181_2723, MetaCyc_GI6N_2812_MONOMER, Mar181_2620, Mar181_1462, MetaCyc_GI6N_1498_MONOMER, Mar181_2618, Mar181_2116, MetaCyc_GI6N_2194_MONOMER